Citric Acid Cycle in an organism or community that the file does not name
Subsystem of model_1 (rafaefarrukh/BSc_Thesis), a genome-scale metabolic model of an organism or community that the file does not name. It holds 13 reactions and 18 genes.
The model file names no subsystems; reactions are grouped by the subsystem or pathway that their identifiers have in BiGG, VMH, KEGG or MetaCyc, so a group may be only a fragment of its pathway.

1. Fumarate reductase (FRD2)
   Fumarate + Menaquinol 8 -> Menaquinone 8 + Succinate  (cytosol)
   Genes: BHNFPM_03304
   Rhea 29215, 29216; MetaNetX MNXR99637

2. Succinyl-CoA synthetase (ADP-forming) (SUCOAS), EC 6.2.1.5
   ATP + CoA + Succinate <-> ADP + Phosphate + Succinyl-CoA  (cytosol)
   Genes: BHNFPM_02017 and BHNFPM_02018
   Rhea 17661, 17662; KEGG R00405; MetaNetX MNXR104635

3. Fumarate reductase (FRD3), EC 1.3.99.1
   2-Demethylmenaquinol 8 + Fumarate -> 2-Demethylmenaquinone 8 + Succinate  (cytosol)
   Genes: BHNFPM_03304
   MetaNetX MNXR99639

4. Fumarase (FUM), EC 4.2.1.2
   Fumarate + H2O <-> L-Malate  (cytosol)
   Genes: BHNFPM_00706 or BHNFPM_01605
   Rhea 12460, 12461; KEGG R01082; MetaNetX MNXR99705

5. Malate dehydrogenase (MDH), EC 1.1.1.299, 1.1.1.37
   L-Malate + NAD+ <-> H+ + NADH + Oxaloacetate  (cytosol)
   Genes: BHNFPM_03208
   Rhea 21432, 21433; KEGG R00342; MetaNetX MNXR101439

6. Citrate synthase (CS), EC 2.3.3.1, 2.3.3.16, 2.3.3.3
   Acetyl-CoA + H2O + Oxaloacetate -> Citrate + CoA + H+  (cytosol)
   Genes: BHNFPM_02275 or BHNFPM_03210
   Rhea 16845, 16846; KEGG R00351; MetaNetX MNXR96920

7. Aconitate hydratase (ACONT), EC 4.2.1.3
   Citrate <-> Isocitrate  (cytosol)
   Genes: BHNFPM_02343
   Rhea 10336, 10337; KEGG R01324; MetaNetX MNXR95384

8. Aconitase (half-reaction B, Isocitrate hydro-lyase) (ACONTb), EC 4.2.1.3
   Cis-Aconitate + H2O <-> Isocitrate  (cytosol)
   Genes: BHNFPM_02343
   Rhea 22144, 22145; KEGG R01900; MetaNetX MNXR95387

9. Isocitrate dehydrogenase (NADP) (ICDHyr), EC 1.1.1.42
   Isocitrate + NADP+ <-> 2-Oxoglutarate + CO2 + NADPH  (cytosol)
   Genes: BHNFPM_03209
   Rhea 19629, 19630; KEGG R00267; MetaNetX MNXR100781

10. 2-Oxogluterate dehydrogenase (AKGDH), EC 1.2.1.52, 1.2.4.2, 1.8.1.4, 2.3.1.61
   2-Oxoglutarate + CoA + NAD+ -> CO2 + NADH + Succinyl-CoA  (cytosol)
   Genes: BHNFPM_00322 or BHNFPM_01871 or (BHNFPM_02509 and BHNFPM_02510 and BHNFPM_03304)
   Rhea 27786, 27787; KEGG R08549; MetaNetX MNXR95655

11. 2 oxoglutarate decarboxylase (OXGDC), EC 4.1.1.71
   2-Oxoglutarate + H+ -> CO2 + Succinic semialdehyde  (cytosol)
   Genes: BHNFPM_03358
   Rhea 10524, 10525; KEGG R00272; MetaNetX MNXR102243

12. Aconitase (half-reaction A, Citrate hydro-lyase) (ACONTa), EC 4.2.1.3
   Citrate <-> Cis-Aconitate + H2O  (cytosol)
   Genes: BHNFPM_02343
   Rhea 10228, 10229; KEGG R01325; MetaNetX MNXR95386

13. Succinate dehydrogenase (SUCD1), EC 1.3.5.1
   FADH2 + Fumarate -> FAD + Succinate  (cytosol)
   Genes: BHNFPM_03157 or (BHNFPM_03158 and BHNFPM_03159 and BHNFPM_03304)
   Rhea 30343, 30344; KEGG R00408; MetaNetX MNXR99636